# Nucleotide metabolism - Alkalicoccobacillus gibsonii
KEGG pathway bgi01232
Organism: Alkalicoccobacillus gibsonii (Prokaryotes > Bacteria > Bacilli > Alkalicoccobacillus)
Genes are placed on KEGG's reference pathway by orthology. The organism may not use every step.
Class: Pathway map

Deoxyribonucleotide biosynthesis, ADP/GDP/CDP/UDP => dATP/dGTP/dCTP/dUTP (module M00053, complete in this genome):
(1) ADP => dADP. dADP + Thioredoxin disulfide + H2O <=> Thioredoxin + ADP (R02017, EC 1.17.4.1). Catalysed by ribonucleoside-diphosphate reductase alpha chain: BGM20_03095; ribonucleoside-diphosphate reductase beta chain: BGM20_03100.
(2) dADP <=> dATP. ATP + dADP <=> ADP + dATP (R01137, EC 2.7.4.6). Catalysed by nucleoside-diphosphate kinase: BGM20_05085.
(3) New starting compound: GDP => dGDP. dGDP + Thioredoxin disulfide + H2O <=> GDP + Thioredoxin (R02019, EC 1.17.4.1). Catalysed by ribonucleoside-diphosphate reductase alpha chain: BGM20_03095; ribonucleoside-diphosphate reductase beta chain: BGM20_03100.
(4) dGDP <=> dGTP. ATP + dGDP <=> ADP + dGTP (R01857, EC 2.7.4.6). Catalysed by nucleoside-diphosphate kinase: BGM20_05085.
(5) New starting compound: CDP => dCDP. dCDP + Thioredoxin disulfide + H2O <=> Thioredoxin + CDP (R02024, EC 1.17.4.1). Catalysed by ribonucleoside-diphosphate reductase alpha chain: BGM20_03095; ribonucleoside-diphosphate reductase beta chain: BGM20_03100.
(6) dCDP <=> dCTP. ATP + dCDP <=> ADP + dCTP (R02326, EC 2.7.4.6). Catalysed by nucleoside-diphosphate kinase: BGM20_05085.
(7) New starting compound: UDP <=> dUDP. dUDP + Thioredoxin disulfide + H2O <=> Thioredoxin + UDP (R02018, EC 1.17.4.1). Catalysed by ribonucleoside-diphosphate reductase alpha chain: BGM20_03095; ribonucleoside-diphosphate reductase beta chain: BGM20_03100.
(8) dUDP <=> dUTP. ATP + dUDP <=> ADP + dUTP (R02331, EC 2.7.4.6). Catalysed by nucleoside-diphosphate kinase: BGM20_05085.

Pyrimidine deoxyribonucleotide biosynthesis, UDP => dTTP (module M00938, complete in this genome):
(1) UDP <=> dUDP. Reaction R02018 (BGM20_03095, BGM20_03100), as in step 7 of module M00053.
(2) dUDP <=> dUTP. Reaction R02331 (BGM20_05085), as in step 8 of module M00053.
(3) dUTP => dUMP. dUTP + H2O <=> dUMP + Diphosphate (R02100, EC 3.6.1.23). Catalysed by dUTP diphosphatase: BGM20_03345.
(4) dUMP => dTMP. dUMP + 5,10-Methylenetetrahydrofolate <=> Dihydrofolate + dTMP (R02101, EC 2.1.1.45). Catalysed by thymidylate synthase: BGM20_03355, BGM20_04610.
(5) dTMP => dTDP. ATP + dTMP <=> ADP + dTDP (R02094, EC 2.7.4.9). Catalysed by dTMP kinase: BGM20_14990.
(6) dTDP <=> dTTP. ATP + dTDP <=> ADP + dTTP (R02093, EC 2.7.4.6). Catalysed by nucleoside-diphosphate kinase: BGM20_05085.

Guanine ribonucleotide biosynthesis, IMP => GDP,GTP (module M00050, complete in this genome):
(1) IMP => Xanthosine 5'-phosphate. IMP + NAD+ + H2O <=> Xanthosine 5'-phosphate + NADH + H+ (R01130, EC 1.1.1.205). Catalysed by IMP dehydrogenase: BGM20_14860.
(2) Xanthosine 5'-phosphate => GMP. ATP + Xanthosine 5'-phosphate + Ammonia <=> AMP + Diphosphate + GMP (R01230, EC 6.3.5.2). Catalysed by GMP synthase (glutamine-hydrolysing): BGM20_18340. Alternatively: ATP + Xanthosine 5'-phosphate + L-Glutamine + H2O <=> AMP + Diphosphate + GMP + L-Glutamate (R01231, EC 6.3.5.2). Catalysed by GMP synthase (glutamine-hydrolysing): BGM20_18340.
(3) GMP <=> GDP. ATP + GMP <=> ADP + GDP (R00332, EC 2.7.4.8). Catalysed by guanylate kinase: BGM20_02230.
(4) GDP <=> GTP. ATP + GDP <=> ADP + GTP (R00330, EC 2.7.4.6). Catalysed by nucleoside-diphosphate kinase: BGM20_05085.

Pyrimidine ribonucleotide biosynthesis, UMP => UDP/UTP,CDP/CTP (module M00052, complete in this genome):
(1) UMP <=> UDP. ATP + UMP <=> ADP + UDP (R00158, EC 2.7.4.22). Catalysed by uridylate kinase: BGM20_02650.
(2) UDP <=> UTP. ATP + UDP <=> ADP + UTP (R00156, EC 2.7.4.6). Catalysed by nucleoside-diphosphate kinase: BGM20_05085.
(3) UTP => CTP. ATP + UTP + Ammonia <=> ADP + Orthophosphate + CTP (R00571, EC 6.3.4.2). Catalysed by CTP synthase: BGM20_12800. Alternatively: ATP + UTP + L-Glutamine + H2O <=> ADP + Orthophosphate + CTP + L-Glutamate (R00573, EC 6.3.4.2). Catalysed by CTP synthase: BGM20_12800.
(4) CTP <=> CDP. ATP + CDP <=> ADP + CTP (R00570, EC 2.7.4.6). Catalysed by nucleoside-diphosphate kinase: BGM20_05085.

Adenine ribonucleotide biosynthesis, IMP => ADP,ATP (module M00049, complete in this genome):
(1) IMP => N6-(1,2-Dicarboxyethyl)-AMP. GTP + IMP + L-Aspartate <=> GDP + Orthophosphate + N6-(1,2-Dicarboxyethyl)-AMP (R01135, EC 6.3.4.4). Catalysed by adenylosuccinate synthase: BGM20_14490.
(2) N6-(1,2-Dicarboxyethyl)-AMP => AMP. N6-(1,2-Dicarboxyethyl)-AMP <=> Fumarate + AMP (R01083, EC 4.3.2.2). Catalysed by adenylosuccinate lyase: BGM20_18380.
(3) AMP <=> ADP. ATP + AMP <=> 2 ADP (R00127, EC 2.7.4.3). Catalysed by adenylate kinase: BGM20_15635.
(4) ADP <=> ATP. ATP + NDP <=> ADP + Nucleoside triphosphate (R00331, EC 2.7.4.6). Catalysed by nucleoside-diphosphate kinase: BGM20_05085.

Adenine ribonucleotide degradation, AMP => Urate (module M00958, partly present):
(1) AMP => IMP. Reaction R00181. No gene is listed for this step.
(2) IMP => Inosine. IMP + H2O <=> Inosine + Orthophosphate (R01126, EC 3.1.3.5). Catalysed by 5'-nucleotidase: BGM20_10285; 2',3'-cyclic-nucleotide 2'-phosphodiesterase / 3'-nucleotidase / 5'-nucleotidase: cpdB (BGM20_19095).
(3) From the substrate of step 1: AMP => Adenosine. AMP + H2O <=> Adenosine + Orthophosphate (R00183, EC 3.1.3.5). Catalysed by 5'-nucleotidase: BGM20_10285; 2',3'-cyclic-nucleotide 2'-phosphodiesterase / 3'-nucleotidase / 5'-nucleotidase: cpdB.
(4) Adenosine => Inosine. Adenosine + H2O <=> Inosine + Ammonia (R01560, EC 3.5.4.4). Catalysed by purine-nucleoside/S-methyl-5'-thioadenosine phosphorylase / adenosine deaminase: BGM20_02075.
(5) Inosine <=> Hypoxanthine. Inosine + Orthophosphate <=> Hypoxanthine + alpha-D-Ribose 1-phosphate (R01863, EC 2.4.2.1). Catalysed by purine-nucleoside phosphorylase: BGM20_05470; purine-nucleoside phosphorylase: BGM20_04405; purine-nucleoside/S-methyl-5'-thioadenosine phosphorylase / adenosine deaminase: BGM20_02075.
(6) Hypoxanthine => Xanthine. Hypoxanthine + NAD+ + H2O <=> Xanthine + NADH + H+ (R01768, EC 1.17.1.4). Catalysed by xanthine dehydrogenase molybdenum-binding subunit: BGM20_10345.
(7) Xanthine => Urate. Xanthine + NAD+ + H2O <=> Urate + NADH + H+ (R02103, EC 1.17.1.4). Catalysed by xanthine dehydrogenase molybdenum-binding subunit: BGM20_10345.

Guanine ribonucleotide degradation, GMP => Urate (module M00959, partly present):
(1) GMP => Guanosine. GMP + H2O <=> Guanosine + Orthophosphate (R01227, EC 3.1.3.5). Catalysed by 5'-nucleotidase: BGM20_10285; 2',3'-cyclic-nucleotide 2'-phosphodiesterase / 3'-nucleotidase / 5'-nucleotidase: cpdB.
(2) Guanosine <=> Guanine. Guanosine + Orthophosphate <=> Guanine + alpha-D-Ribose 1-phosphate (R02147, EC 2.4.2.1). Catalysed by purine-nucleoside phosphorylase: BGM20_05470; purine-nucleoside phosphorylase: BGM20_04405; purine-nucleoside/S-methyl-5'-thioadenosine phosphorylase / adenosine deaminase: BGM20_02075.
(3) Guanine => Xanthine. Guanine + H2O <=> Xanthine + Ammonia (R01676, EC 3.5.4.3). Catalysed by guanine deaminase: BGM20_00905.
(4) Xanthine => Urate. Reaction R02103 (BGM20_10345), as in step 7 of module M00958.

Further reactions:
- Adenine <=> AMP. AMP + Diphosphate <=> Adenine + 5-Phospho-alpha-D-ribose 1-diphosphate (R00190, EC 2.4.2.7). Catalysed by adenine phosphoribosyltransferase: BGM20_07715.
- Adenine => Hypoxanthine. Adenine + H2O <=> Hypoxanthine + Ammonia (R01244, EC 3.5.4.2). Catalysed by adenine deaminase: BGM20_01625, BGM20_18445.
- Hypoxanthine => IMP. IMP + Diphosphate <=> Hypoxanthine + 5-Phospho-alpha-D-ribose 1-diphosphate (R01132, EC 2.4.2.8). Catalysed by hypoxanthine phosphoribosyltransferase: BGM20_15205.
- GMP => IMP. IMP + Ammonia + NADP+ <=> GMP + NADPH + H+ (R01134, EC 1.7.1.7). Catalysed by GMP reductase: BGM20_10165.
- Deoxyguanosine => dGMP. ATP + Deoxyguanosine <=> ADP + dGMP (R01967, EC 2.7.1.113). Catalysed by deoxyguanosine kinase: BGM20_14895.
- dGMP => Deoxyguanosine. dGMP + H2O <=> Deoxyguanosine + Orthophosphate (R01968, EC 3.1.3.5). Catalysed by 5'-nucleotidase: BGM20_10285; 2',3'-cyclic-nucleotide 2'-phosphodiesterase / 3'-nucleotidase / 5'-nucleotidase: cpdB.
- Deoxyguanosine <=> Guanine. Deoxyguanosine + Orthophosphate <=> Guanine + 2-Deoxy-D-ribose 1-phosphate (R01969, EC 2.4.2.1). Catalysed by purine-nucleoside phosphorylase: BGM20_05470; purine-nucleoside phosphorylase: BGM20_04405.
- Guanine => GMP. GMP + Diphosphate <=> Guanine + 5-Phospho-alpha-D-ribose 1-diphosphate (R01229, EC 2.4.2.22, 2.4.2.8). Catalysed by hypoxanthine phosphoribosyltransferase: BGM20_15205; xanthine phosphoribosyltransferase: BGM20_04745.
- dGMP <=> dGDP. ATP + dGMP <=> ADP + dGDP (R02090, EC 2.7.4.8). Catalysed by guanylate kinase: BGM20_02230.
- Uracil => UMP. UMP + Diphosphate <=> Uracil + 5-Phospho-alpha-D-ribose 1-diphosphate (R00966, EC 2.4.2.9). Catalysed by uracil phosphoribosyltransferase: BGM20_12665; pyrimidine operon attenuation protein / uracil phosphoribosyltransferase: BGM20_02125.
- UMP => Uridine. UMP + H2O <=> Uridine + Orthophosphate (R00963, EC 3.1.3.5). Catalysed by 5'-nucleotidase: BGM20_10285; 2',3'-cyclic-nucleotide 2'-phosphodiesterase / 3'-nucleotidase / 5'-nucleotidase: cpdB.
- Uridine => UMP. ATP + Uridine <=> ADP + UMP (R00964, EC 2.7.1.48). Catalysed by uridine kinase: BGM20_07560.
- Uridine => UMP. GTP + Uridine <=> GDP + UMP (R00968, EC 2.7.1.48). Catalysed by uridine kinase: BGM20_07560.
- Uridine <=> Uracil. Uridine + Orthophosphate <=> Uracil + alpha-D-Ribose 1-phosphate (R01876, EC 2.4.2.2). Catalysed by pyrimidine-nucleoside phosphorylase: deoA (BGM20_13975).
- CMP => Cytidine. CMP + H2O <=> Cytidine + Orthophosphate (R00511, EC 3.1.3.5). Catalysed by 5'-nucleotidase: BGM20_10285; 2',3'-cyclic-nucleotide 2'-phosphodiesterase / 3'-nucleotidase / 5'-nucleotidase: cpdB.
- Cytidine => CMP. ATP + Cytidine <=> ADP + CMP (R00513, EC 2.7.1.48). Catalysed by uridine kinase: BGM20_07560.
- CMP <=> CDP. ATP + CMP <=> ADP + CDP (R00512, EC 2.7.4.25). Catalysed by CMP/dCMP kinase: BGM20_05175.
- Cytidine => CMP. GTP + Cytidine <=> GDP + CMP (R00517, EC 2.7.1.48). Catalysed by uridine kinase: BGM20_07560.
- Cytidine => Uridine. Cytidine + H2O <=> Uridine + Ammonia (R01878, EC 3.5.4.5). Catalysed by cytidine deaminase: BGM20_06420.
- Cytidine <=> Cytosine. Cytidine + Orthophosphate <=> Cytosine + alpha-D-Ribose 1-phosphate (R02296, EC 2.4.2.2). Catalysed by pyrimidine-nucleoside phosphorylase: deoA.
- dCMP => dUMP. dCMP + H2O <=> dUMP + Ammonia (R01663, EC 3.5.4.12). Catalysed by dCMP deaminase: BGM20_06570.
- dUMP => dUDP. ATP + dUMP <=> ADP + dUDP (R02098, EC 2.7.4.9). Catalysed by dTMP kinase: BGM20_14990.
- dUMP => Deoxyuridine. dUMP + H2O <=> Deoxyuridine + Orthophosphate (R02102, EC 3.1.3.5). Catalysed by 5'-nucleotidase: BGM20_10285; 2',3'-cyclic-nucleotide 2'-phosphodiesterase / 3'-nucleotidase / 5'-nucleotidase: cpdB.
- Deoxyuridine => dUMP. ATP + Deoxyuridine <=> ADP + dUMP (R02099, EC 2.7.1.21). Catalysed by thymidine kinase: BGM20_12750.
- dCMP => Deoxycytidine. dCMP + H2O <=> Deoxycytidine + Orthophosphate (R01664, EC 3.1.3.5). Catalysed by 5'-nucleotidase: BGM20_10285; 2',3'-cyclic-nucleotide 2'-phosphodiesterase / 3'-nucleotidase / 5'-nucleotidase: cpdB.
- Deoxycytidine => dCMP. ATP + Deoxycytidine <=> ADP + dCMP (R01666, EC 2.7.1.74). Catalysed by deoxyadenosine/deoxycytidine kinase: BGM20_14890.
- dCMP <=> dCDP. ATP + dCMP <=> ADP + dCDP (R01665, EC 2.7.4.25). Catalysed by CMP/dCMP kinase: BGM20_05175.
- Deoxycytidine => Deoxyuridine. Deoxycytidine + H2O <=> Deoxyuridine + Ammonia (R02485, EC 3.5.4.5). Catalysed by cytidine deaminase: BGM20_06420.
- dTMP => Thymidine. dTMP + H2O <=> Thymidine + Orthophosphate (R01569, EC 3.1.3.5). Catalysed by 5'-nucleotidase: BGM20_10285; 2',3'-cyclic-nucleotide 2'-phosphodiesterase / 3'-nucleotidase / 5'-nucleotidase: cpdB.
- Thymidine => dTMP. ATP + Thymidine <=> ADP + dTMP (R01567, EC 2.7.1.21). Catalysed by thymidine kinase: BGM20_12750.
- Thymidine <=> Thymine. Thymidine + Orthophosphate <=> Thymine + 2-Deoxy-D-ribose 1-phosphate (R01570, EC 2.4.2.2). Catalysed by pyrimidine-nucleoside phosphorylase: deoA.
- dTTP => dTMP. dTTP + H2O <=> dTMP + Diphosphate (R11323, EC 3.6.1.-). Catalysed by nucleoside triphosphate pyrophosphatase: BGM20_07950.
- Adenosine <=> Adenine. Adenosine + Orthophosphate <=> Adenine + alpha-D-Ribose 1-phosphate (R01561, EC 2.4.2.1). Catalysed by purine-nucleoside phosphorylase: BGM20_05470; purine-nucleoside phosphorylase: BGM20_04405; purine-nucleoside/S-methyl-5'-thioadenosine phosphorylase / adenosine deaminase: BGM20_02075.
- Xanthine => Xanthosine 5'-phosphate. Xanthosine 5'-phosphate + Diphosphate <=> Xanthine + 5-Phospho-alpha-D-ribose 1-diphosphate (R02142, EC 2.4.2.22, 2.4.2.8). Catalysed by hypoxanthine phosphoribosyltransferase: BGM20_15205; xanthine phosphoribosyltransferase: BGM20_04745.
- Xanthosine 5'-phosphate => Xanthosine. Xanthosine 5'-phosphate + H2O <=> Xanthosine + Orthophosphate (R02719, EC 3.1.3.5). Catalysed by 5'-nucleotidase: BGM20_10285; 2',3'-cyclic-nucleotide 2'-phosphodiesterase / 3'-nucleotidase / 5'-nucleotidase: cpdB.
- Xanthosine <=> Xanthine. Xanthosine + Orthophosphate <=> Xanthine + alpha-D-Ribose 1-phosphate (R02297, EC 2.4.2.1). Catalysed by purine-nucleoside phosphorylase: BGM20_05470; purine-nucleoside phosphorylase: BGM20_04405.
- UTP => UMP. UTP + H2O <=> UMP + Diphosphate (R00662, EC 3.6.1.-). Catalysed by nucleoside triphosphate pyrophosphatase: BGM20_07950.
- CTP => CMP. CTP + H2O <=> CMP + Diphosphate (R00515, EC 3.6.1.-). Catalysed by nucleoside triphosphate pyrophosphatase: BGM20_07950.
- XTP => Xanthosine 5'-phosphate. XTP + H2O <=> Xanthosine 5'-phosphate + Diphosphate (R02720, EC 3.6.1.66). Catalysed by XTP/dITP diphosphohydrolase: BGM20_08120.
- dIDP <=> dITP. ATP + dIDP <=> ADP + dITP (R03530, EC 2.7.4.6). Catalysed by nucleoside-diphosphate kinase: BGM20_05085.
- dITP => 2'-Deoxyinosine 5'-phosphate. dITP + H2O <=> 2'-Deoxyinosine 5'-phosphate + Diphosphate (R03531, EC 3.6.1.66). Catalysed by XTP/dITP diphosphohydrolase: BGM20_08120.
- 2'-Deoxyinosine 5'-phosphate => Deoxyinosine. 2'-Deoxyinosine 5'-phosphate + H2O <=> Deoxyinosine + Orthophosphate (R12958, EC 3.1.3.5). Catalysed by 5'-nucleotidase: BGM20_10285; 2',3'-cyclic-nucleotide 2'-phosphodiesterase / 3'-nucleotidase / 5'-nucleotidase: cpdB.
- Deoxyinosine <=> Hypoxanthine. Deoxyinosine + Orthophosphate <=> Hypoxanthine + 2-Deoxy-D-ribose 1-phosphate (R02748, EC 2.4.2.1). Catalysed by purine-nucleoside phosphorylase: BGM20_05470; purine-nucleoside phosphorylase: BGM20_04405.
- IDP <=> ITP. ATP + IDP <=> ADP + ITP (R00722, EC 2.7.4.6). Catalysed by nucleoside-diphosphate kinase: BGM20_05085.
- dAMP <=> dADP. ATP + dAMP <=> ADP + dADP (R01547, EC 2.7.4.3). Catalysed by adenylate kinase: BGM20_15635.
- dAMP => Deoxyadenosine. dAMP + H2O <=> Deoxyadenosine + Orthophosphate (R02088, EC 3.1.3.5). Catalysed by 5'-nucleotidase: BGM20_10285; 2',3'-cyclic-nucleotide 2'-phosphodiesterase / 3'-nucleotidase / 5'-nucleotidase: cpdB.
- Deoxyadenosine => dAMP. ATP + Deoxyadenosine <=> ADP + dAMP (R02089, EC 2.7.1.76). Catalysed by deoxyadenosine/deoxycytidine kinase: BGM20_14890.
- Deoxyadenosine <=> Adenine. Deoxyadenosine + Orthophosphate <=> Adenine + 2-Deoxy-D-ribose 1-phosphate (R02557, EC 2.4.2.1). Catalysed by purine-nucleoside phosphorylase: BGM20_05470; purine-nucleoside phosphorylase: BGM20_04405.

Modules complete in this genome:
- Adenine ribonucleotide biosynthesis, IMP => ADP,ATP (M00049)
- Guanine ribonucleotide biosynthesis, IMP => GDP,GTP (M00050)
- Pyrimidine ribonucleotide biosynthesis, UMP => UDP/UTP,CDP/CTP (M00052)
- Deoxyribonucleotide biosynthesis, ADP/GDP/CDP/UDP => dATP/dGTP/dCTP/dUTP (M00053)
- Pyrimidine deoxyribonucleotide biosynthesis, UDP => dTTP (M00938)
